Purine metabolism in Mahella australiensis 50-1 BON
Subsystem of KBase model GCF_000213255.1, a genome-scale metabolic model of Mahella australiensis 50-1 BON. It holds 39 reactions and 27 genes.
The model file names no subsystems; reactions are grouped by the subsystem or pathway that their identifiers have in BiGG, VMH, KEGG or MetaCyc, so a group may be only a fragment of its pathway.

1. inosine:phosphate alpha-D-ribosyltransferase (rxn01358_c0), EC 2.4.2.1, 2.4.2.15
   Phosphate + Inosine <=> HYXN + Ribose 1-phosphate  (cytosol)
   Genes: MAHAU_RS07240 and MAHAU_RS02145

2. IMP:diphosphate phospho-D-ribosyltransferase (rxn00836_c0), EC 2.4.2.8
   PRPP + HYXN => PPi + H+ + IMP  (cytosol)
   Genes: MAHAU_RS03035

3. IMP:L-aspartate ligase (GDP-forming) (rxn00838_c0), EC 6.3.4.4
   GTP + L-Aspartate + IMP => Phosphate + GDP + 2 H+ + Adenylosuccinate  (cytosol)
   Genes: MAHAU_RS02065

4. N6-(1,2-dicarboxyethyl)AMP AMP-lyase (fumarate-forming) (rxn00800_c0), EC 4.3.2.2
   Adenylosuccinate <=> AMP + Fumarate  (cytosol)
   Genes: MAHAU_RS03260

5. 1-(5'-Phosphoribosyl)-5-amino-4-(N-succinocarboxamide)-imidazole AMP-lyase (rxn03136_c0), EC 4.3.2.2
   SAICAR <=> H+ + Fumarate + AICAR  (cytosol)
   Genes: MAHAU_RS03260

6. 10-Formyltetrahydrofolate:5'-phosphoribosyl-5-amino-4-imidazolecarboxamide formyltransferase (rxn03137_c0), EC 2.1.2.3
   10-Formyltetrahydrofolate + AICAR <=> Tetrahydrofolate + FAICAR  (cytosol)
   Genes: MAHAU_RS08105

7. 10-Formyltetrahydrofolate:5'-phosphoribosylglycinamide formyltransferase (rxn03004_c0), EC 2.1.2.2
   10-Formyltetrahydrofolate + GAR <=> H+ + Tetrahydrofolate + N-Formyl-GAR  (cytosol)
   Genes: MAHAU_RS08110

8. 5'-Phosphoribosylformylglycinamide:L-glutamine amido-ligase (ADP-forming) (rxn03084_c0), EC 6.3.5.3
   H2O + ATP + L-Glutamine + N-Formyl-GAR => ADP + Phosphate + L-Glutamate + H+ + 5'-Phosphoribosylformylglycinamidine  (cytosol)
   Genes: MAHAU_RS08135 and MAHAU_RS08125 and MAHAU_RS08130

9. 2-(Formamido)-N1-(5-phosphoribosyl)acetamidine cyclo-ligase (ADP-forming) (rxn02937_c0), EC 6.3.3.1
   ATP + 5'-Phosphoribosylformylglycinamidine <=> ADP + Phosphate + H+ + AIR  (cytosol)
   Genes: MAHAU_RS08115

10. IMP 1,2-hydrolase (decyclizing) (rxn00832_c0), EC 2.1.2.3, 3.5.4.10
   H2O + IMP <=> FAICAR  (cytosol)
   Genes: MAHAU_RS08105

11. IMP:NAD+ oxidoreductase (rxn00834_c0), EC 1.1.1.205
   H2O + NAD + IMP <=> NADH + H+ + XMP  (cytosol)
   Genes: MAHAU_RS09830

12. Xanthosine-5'-phosphate:L-glutamine amido-ligase (AMP-forming) (rxn00917_c0), EC 6.3.5.2
   H2O + ATP + L-Glutamine + XMP => PPi + AMP + L-Glutamate + 3 H+ + GMP  (cytosol)
   Genes: MAHAU_RS08155

13. ATP:GMP phosphotransferase (rxn00239_c0), EC 2.7.4.8
   ATP + H+ + GMP <=> ADP + GDP  (cytosol)
   Genes: MAHAU_RS04875

14. Inosine ribohydrolase (rxn01299_c0), EC 3.2.2.1, 3.2.2.2, 3.2.2.8
   H2O + Inosine <=> D-Ribose + HYXN  (cytosol)
   Genes: MAHAU_RS02040

15. Adenosine ribohydrolase (rxn00927_c0), EC 3.2.2.1, 3.2.2.7, 3.2.2.8
   H2O + Adenosine <=> D-Ribose + Adenine  (cytosol)
   Genes: MAHAU_RS02040

16. Xanthosine ribohydrolase (rxn01545_c0), EC 3.2.2.1, 3.2.2.8
   H2O + Xanthosine <=> D-Ribose + XAN  (cytosol)
   Genes: MAHAU_RS02040

17. Guanosine ribohydrolase (rxn01226_c0), EC 3.2.2.1, 3.2.2.8
   H2O + Guanosine <=> D-Ribose + Guanine  (cytosol)
   Genes: MAHAU_RS02040

18. guanosine:phosphate alpha-D-ribosyltransferase (rxn01548_c0), EC 2.4.2.1, 2.4.2.15
   Phosphate + Guanosine <=> Guanine + Ribose 1-phosphate  (cytosol)
   Genes: MAHAU_RS07240 and MAHAU_RS02145

19. GMP:diphosphate 5-phospho-alpha-D-ribosyltransferase (rxn00915_c0), EC 2.4.2.22, 2.4.2.7, 2.4.2.8
   PRPP + Guanine => PPi + H+ + GMP  (cytosol)
   Genes: MAHAU_RS03035

20. Deoxyguanosine:orthophosphate ribosyltransferase (rxn01446_c0), EC 2.4.2.1, 2.4.2.4
   Phosphate + Deoxyguanosine <=> Guanine + deoxyribose-1-phosphate  (cytosol)
   Genes: MAHAU_RS07240 and MAHAU_RS02145

21. Deoxyadenosine:orthophosphate ribosyltransferase (rxn01859_c0), EC 2.4.2.1
   Phosphate + Deoxyadenosine <=> Adenine + deoxyribose-1-phosphate  (cytosol)
   Genes: MAHAU_RS07240 and MAHAU_RS02145

22. AMP:diphosphate phospho-D-ribosyltransferase (rxn00139_c0), EC 2.4.2.7, 2.4.2.8
   PRPP + Adenine => PPi + AMP + H+  (cytosol)
   Genes: MAHAU_RS04635

23. Adenosine:phosphate alpha-D-ribosyltransferase (rxn01138_c0), EC 2.4.2.1
   Phosphate + Adenosine <=> Adenine + Ribose 1-phosphate  (cytosol)
   Genes: MAHAU_RS07240 and MAHAU_RS02145

24. Xanthosine:orthophosphate ribosyltransferase (rxn01649_c0), EC 2.4.2.-, 2.4.2.1
   Phosphate + Xanthosine <=> XAN + Ribose 1-phosphate  (cytosol)
   Genes: MAHAU_RS07240 and MAHAU_RS02145

25. XMP:pyrophosphate phosphoribosyltransferase (rxn01544_c0), EC 2.4.2.22, 2.4.2.8
   PRPP + XAN => PPi + H+ + XMP  (cytosol)
   Genes: MAHAU_RS03035

26. Deoxyinosine:orthophosphate ribosyltransferase (rxn01985_c0), EC 2.4.2.1, 2.4.2.4
   Phosphate + Deoxyinosine <=> HYXN + deoxyribose-1-phosphate  (cytosol)
   Genes: MAHAU_RS07240 and MAHAU_RS02145

27. ATP:AMP phosphotransferase (rxn00097_c0), EC 2.7.4.3
   ATP + AMP + H+ <=> 2 ADP  (cytosol)
   Genes: MAHAU_RS10640

28. 1-(5-Phospho-D-ribosyl)-5-amino-4-imidazolecarboxylate carboxy-lyase (rxn02938_c0), EC 4.1.1.21
   H+ + 5'-Phosphoribosyl-4-carboxy-5-aminoimidazole => CO2 + AIR  (cytosol)
   Genes: MAHAU_RS08145 or MAHAU_RS08145

29. 2'-Deoxyguanosine 5'-triphosphate:oxydized-thioredoxin 2'-oxidoreductase (rxn05234_c0), EC 1.17.4.2
   GTP + trdrd => H2O + dGTP + trdox  (cytosol)
   Genes: MAHAU_RS05365

30. dGTP triphosphohydrolase (rxn01352_c0), EC 3.1.5.1
   H2O + dGTP <=> Deoxyguanosine + Triphosphate  (cytosol)
   Genes: MAHAU_RS01465

31. rxn04457 (rxn04457_c0)
   5-Hydroxy-2-oxo-4-ureido-2,5-dihydro-1H-imidazole-5-carboxylate => CO2 + (R)-Allantoin  (cytosol)

32. 5-phosphoribosylamine:diphosphate phospho-alpha-D-ribosyltransferase (glutamate-amidating) (rxn00790_c0), EC 2.4.2.14
   H2O + L-Glutamine + PRPP => PPi + L-Glutamate + H+ + 5-Phosphoribosylamine  (cytosol)
   Genes: MAHAU_RS08120

33. 5-Phospho-D-ribosylamine:glycine ligase (ADP-forming) (rxn02895_c0), EC 6.3.4.13
   ATP + Glycine + 5-Phosphoribosylamine => ADP + Phosphate + H+ + GAR  (cytosol)
   Genes: MAHAU_RS08100 and MAHAU_RS08085 and MAHAU_RS08030

34. ATP:(d)GMP phosphotransferase (rxn01509_c0), EC 2.7.4.12, 2.7.4.8
   ATP + H+ + dGMP <=> ADP + dGDP  (cytosol)
   Genes: MAHAU_RS04875

35. 1-(5-Phosphoribosyl)-5-amino-4-carboxyimidazole:L-aspartate ligase (ADP-forming) (rxn03147_c0), EC 6.3.2.6
   ATP + L-Aspartate + 5'-Phosphoribosyl-4-carboxy-5-aminoimidazole => ADP + Phosphate + H+ + SAICAR  (cytosol)
   Genes: MAHAU_RS08140

36. ADPribose ribophosphohydrolase (rxn00775_c0), EC 3.6.1.-, 3.6.1.13, 3.6.1.21
   H2O + ADPribose => AMP + 2 H+ + ribose-5-phosphate  (cytosol)
   Genes: MAHAU_RS07260

37. ATP:GTP 3'-diphosphotransferase (rxn00303_c0), EC 2.7.6.5
   ATP + GTP <=> AMP + 2 H+ + Guanosine 5'-triphosphate,3'-diphosphate  (cytosol)
   Genes: MAHAU_RS04640

38. ATP:dAMP phosphotransferase (rxn01127_c0), EC 2.7.4.11, 2.7.4.3
   ATP + H+ + dAMP <=> ADP + dADP  (cytosol)
   Genes: MAHAU_RS10640

39. 2'-Deoxyadenosine 5'-triphosphate:oxydized-thioredoxin 2'-oxidoreductase (rxn05232_c0), EC 1.17.4.2
   ATP + trdrd => H2O + dATP + trdox  (cytosol)
   Genes: MAHAU_RS05365